Bile acid recycling in Homo sapiens
Subsystem of blankName (saracardoso/Metabolic_Models), a genome-scale metabolic model of Homo sapiens. It holds 33 reactions and 16 genes.

reaction | equation | compartment | EC | gene rule | PMID
MAR01847 | H2O + sulfoglycolithocholate → glycolithocholate + H+ + sulfate | cytosol | 3.1.6.2 | STS | 1606923, 10049998 Closed in the default model.
MAR01848 | AMP + choloyl-CoA + PPi ⇌ ATP + cholate + CoA | endoplasmic reticulum | 6.2.1.7 | SLC27A5 or SLC27A2 | 10749848, 10884298, 438652
MAR01875 | cholate [extracellular] + GSH [cytosol] + HCO3- [cytosol] → cholate [cytosol] + GSH [extracellular] + HCO3- [extracellular] | several | - | SLC7A9 or SLCO1A2 or SLCO1B3 | 11076394, 11076396, 14579113 Closed in the default model.
MAR01881 | cholate [extracellular] + HCO3- [cytosol] + S-glutathionyl-2-4-dinitrobenzene [cytosol] ⇌ cholate [cytosol] + HCO3- [extracellular] + S-glutathionyl-2-4-dinitrobenzene [extracellular] | several | - | SLC7A9 or SLCO1A2 or SLCO1B3 | 11076394, 11076396, 14579113
MAR01884 | glycocholate [extracellular] + HCO3- [cytosol] + S-glutathionyl-2-4-dinitrobenzene [cytosol] ⇌ glycocholate [cytosol] + HCO3- [extracellular] + S-glutathionyl-2-4-dinitrobenzene [extracellular] | several | - | SLC7A9 or SLCO1A2 or SLCO1B3 | 11076394, 11076396, 14579113
MAR01868 | ATP [cytosol] + glycocholate [cytosol] + H2O [cytosol] → ADP [cytosol] + glycocholate [extracellular] + H+ [cytosol] + Pi [cytosol] | several | - | ABCB11 or ABCC3 or ABCC4 or SLC51A or SLC51B or ABCC11 | 12663868, 17404808, 11076396 Closed in the default model.
MAR01862 | glycocholate [extracellular] + Na+ [extracellular] → glycocholate [cytosol] + Na+ [cytosol] | several | - | SLC10A1 or SLC10A2 | 15297262 Closed in the default model.
MAR01863 | glycocholate [extracellular] + 2 Na+ [extracellular] → glycocholate [cytosol] + 2 Na+ [cytosol] | several | - | SLC10A1 or SLC10A2 | 11076396, 11819755, 17404808, 6384004 Closed in the default model.
MAR01876 | glycocholate [extracellular] + GSH [cytosol] + HCO3- [cytosol] → glycocholate [cytosol] + GSH [extracellular] + HCO3- [extracellular] | several | - | SLC7A9 or SLCO1A2 or SLCO1B3 | 11076394, 11076396, 14579113 Closed in the default model.
MAR01887 | chenodiol [extracellular] + HCO3- [cytosol] + S-glutathionyl-2-4-dinitrobenzene [cytosol] ⇌ chenodiol [cytosol] + HCO3- [extracellular] + S-glutathionyl-2-4-dinitrobenzene [extracellular] | several | - | SLC7A9 or SLCO1A2 or SLCO1B3 | 11076394, 11076396, 14579113
MAR01853 | ATP [cytosol] + chenodiol [cytosol] + H2O [cytosol] → ADP [cytosol] + chenodiol [extracellular] + H+ [cytosol] + Pi [cytosol] | several | - | ABCC2 or ABCC1 | 14716480, 15209530, 15297262 Closed in the default model.
MAR01864 | chenodiol [extracellular] + 2 Na+ [extracellular] → chenodiol [cytosol] + 2 Na+ [cytosol] | several | - | SLC10A1 or SLC10A2 | 11076396, 11819755, 17404808, 6384004 Closed in the default model.
MAR01886 | chenodiol [extracellular] + glutathionyl-leukotriene C4 [cytosol] + HCO3- [cytosol] → chenodiol [cytosol] + glutathionyl-leukotriene C4 [extracellular] + HCO3- [extracellular] | several | - | SLC7A9 or SLCO1A2 or SLCO1B3 | 11076394, 11076396, 14579113 Closed in the default model.
MAR01888 | chenodiol [extracellular] + HCO3- [cytosol] + S-glutathionyl-ethacrynic acid [cytosol] → chenodiol [cytosol] + HCO3- [extracellular] + S-glutathionyl-ethacrynic acid [extracellular] | several | - | SLC7A9 or SLCO1A2 or SLCO1B3 | 11076394, 11076396, 14579113 Closed in the default model.
MAR01883 | glutathionyl-leukotriene C4 [cytosol] + glycocholate [extracellular] + HCO3- [cytosol] → glutathionyl-leukotriene C4 [extracellular] + glycocholate [cytosol] + HCO3- [extracellular] | several | - | SLC7A9 or SLCO1A2 or SLCO1B3 | 11076394, 11076396, 14579113 Closed in the default model.
MAR01885 | glycocholate [extracellular] + HCO3- [cytosol] + S-glutathionyl-ethacrynic acid [cytosol] → glycocholate [cytosol] + HCO3- [extracellular] + S-glutathionyl-ethacrynic acid [extracellular] | several | - | SLC7A9 or SLCO1A2 or SLCO1B3 | 11076394, 11076396, 14579113 Closed in the default model.
MAR01880 | cholate [extracellular] + glutathionyl-leukotriene C4 [cytosol] + HCO3- [cytosol] → cholate [cytosol] + glutathionyl-leukotriene C4 [extracellular] + HCO3- [extracellular] | several | - | SLC7A9 or SLCO1A2 or SLCO1B3 | 11076394, 11076396, 14579113 Closed in the default model.
MAR01882 | cholate [extracellular] + HCO3- [cytosol] + S-glutathionyl-ethacrynic acid [cytosol] → cholate [cytosol] + HCO3- [extracellular] + S-glutathionyl-ethacrynic acid [extracellular] | several | - | SLC7A9 or SLCO1A2 or SLCO1B3 | 11076394, 11076396, 14579113 Closed in the default model.
MAR01896 | ATP [cytosol] + bilirubin-bisglucuronoside [cytosol] + H2O [cytosol] → ADP [cytosol] + bilirubin-bisglucuronoside [extracellular] + H+ [cytosol] + Pi [cytosol] | several | - | ABCC2 or ABCC1 or ABCC3 | 16983557, 16847695 Closed in the default model.
MAR01865 | 2 Na+ [extracellular] + taurocholate [extracellular] → 2 Na+ [cytosol] + taurocholate [cytosol] | several | - | SLC10A1 or SLC10A2 | 11076396, 11819755, 17404808, 6384004 Closed in the default model.
MAR01870 | ATP [cytosol] + H2O [cytosol] + taurocholate [cytosol] → ADP [cytosol] + H+ [cytosol] + Pi [cytosol] + taurocholate [extracellular] | several | - | ABCB11 or ABCC3 or ABCC4 or SLC51A or SLC51B or ABCC11 | 12663868, 17404808, 11076396 Closed in the default model.
MAR01877 | GSH [cytosol] + HCO3- [cytosol] + taurocholate [extracellular] → GSH [extracellular] + HCO3- [extracellular] + taurocholate [cytosol] | several | - | SLC7A9 or SLCO1A2 or SLCO1B3 | 11076394, 11076396, 14579113 Closed in the default model.
MAR01889 | glutathionyl-leukotriene C4 [cytosol] + HCO3- [cytosol] + taurocholate [extracellular] → glutathionyl-leukotriene C4 [extracellular] + HCO3- [extracellular] + taurocholate [cytosol] | several | - | SLC7A9 or SLCO1A2 or SLCO1B3 | 11076394, 11076396, 14579113 Closed in the default model.
MAR01890 | HCO3- [cytosol] + S-glutathionyl-2-4-dinitrobenzene [cytosol] + taurocholate [extracellular] → HCO3- [extracellular] + S-glutathionyl-2-4-dinitrobenzene [extracellular] + taurocholate [cytosol] | several | - | SLC7A9 or SLCO1A2 or SLCO1B3 | 11076394, 11076396, 14579113 Closed in the default model.
MAR01891 | HCO3- [cytosol] + S-glutathionyl-ethacrynic acid [cytosol] + taurocholate [extracellular] → HCO3- [extracellular] + S-glutathionyl-ethacrynic acid [extracellular] + taurocholate [cytosol] | several | - | SLC7A9 or SLCO1A2 or SLCO1B3 | 11076394, 11076396, 14579113 Closed in the default model.
MAR01866 | 2 Na+ [extracellular] + taurochenodeoxycholate [extracellular] → 2 Na+ [cytosol] + taurochenodeoxycholate [cytosol] | several | - | SLC10A1 or SLC10A2 | 11076396, 11819755, 17404808, 6384004 Closed in the default model.
MAR01872 | ATP [cytosol] + H2O [cytosol] + taurochenodeoxycholate [cytosol] → ADP [cytosol] + H+ [cytosol] + Pi [cytosol] + taurochenodeoxycholate [extracellular] | several | - | ABCB11 or ABCC1 or ABCC3 or ABCC4 or SLC51A or SLC51B | 12663868, 17404808, 11076396 Closed in the default model.
MAR01879 | GSH [cytosol] + HCO3- [cytosol] + taurochenodeoxycholate [extracellular] → GSH [extracellular] + HCO3- [extracellular] + taurochenodeoxycholate [cytosol] | several | - | SLC7A9 or SLCO1A2 or SLCO1B3 | 11076394, 11076396, 14579113 Closed in the default model.
MAR01892 | glutathionyl-leukotriene C4 [cytosol] + HCO3- [cytosol] + taurochenodeoxycholate [extracellular] → glutathionyl-leukotriene C4 [extracellular] + HCO3- [extracellular] + taurochenodeoxycholate [cytosol] | several | - | SLC7A9 or SLCO1A2 or SLCO1B3 | 11076394, 11076396, 14579113 Closed in the default model.
MAR01893 | HCO3- [cytosol] + S-glutathionyl-2-4-dinitrobenzene [cytosol] + taurochenodeoxycholate [extracellular] → HCO3- [extracellular] + S-glutathionyl-2-4-dinitrobenzene [extracellular] + taurochenodeoxycholate [cytosol] | several | - | SLC7A9 or SLCO1A2 or SLCO1B3 | 11076394, 11076396, 14579113 Closed in the default model.
MAR01894 | HCO3- [cytosol] + S-glutathionyl-ethacrynic acid [cytosol] + taurochenodeoxycholate [extracellular] → HCO3- [extracellular] + S-glutathionyl-ethacrynic acid [extracellular] + taurochenodeoxycholate [cytosol] | several | - | SLC7A9 or SLCO1A2 or SLCO1B3 | 11076394, 11076396, 14579113 Closed in the default model.
MAR01867 | glycochenodeoxycholate [extracellular] + 2 Na+ [extracellular] → glycochenodeoxycholate [cytosol] + 2 Na+ [cytosol] | several | - | SLC10A1 or SLC10A2 | 11076396, 11819755, 17404808, 6384004 Closed in the default model.
MAR01874 | ATP [cytosol] + glycochenodeoxycholate [cytosol] + H2O [cytosol] → ADP [cytosol] + glycochenodeoxycholate [extracellular] + H+ [cytosol] + Pi [cytosol] | several | - | ABCB11 or ABCC3 or ABCC4 or SLC51A or SLC51B | 12663868, 17404808, 11076396 Closed in the default model.